One subsystem of Gut microbiome atlas model msp_0734, a genome-scale metabolic model of Firmicutes bacterium CAG:555 (metagenomic species pangenome msp_0734): 8 reactions.
The model file names no subsystems; reactions are grouped by the subsystem or pathway that their identifiers have in BiGG, VMH, KEGG or MetaCyc, so a group may be only a fragment of its pathway.

1. UDP-N-acetylmuramoyl-L-alanyl-D-glutamyl-L-lysine:alanyl-D-alanine, EC 6.3.2.10
   ATP + Ala-Ala + UDP-N-acetylmuramoyl-L-alanyl-D-glutamyl-L-lysine → ADP + Phosphate + H+ + UDP-N-acetylmuramoyl-L-alanyl-D-glutamyl-L-lysyl-D-alanyl-D-alanine  (cytosol)

2. UDP-N-acetylmuramoyl-L-alanyl-D-glutamyl-L-lysine:alanyl-D-alanine, EC 6.3.2.10
   ATP + Ala-Ala + UDP-N-acetylmuramoyl-L-alanyl-gamma-D-glutamyl-L-lysine → ADP + Phosphate + H+ + UDPMurAc(oyl-L-Ala-D-gamma-Glu-L-Lys-D-Ala-D-Ala)  (cytosol)

3. UDPMurAc(oyl-L-Ala-D-gamma-Glu-L-Lys-D-Ala-D-Ala):undecaprenyl-, EC 2.7.8.13
   Undecaprenylphosphate + UDPMurAc(oyl-L-Ala-D-gamma-Glu-L-Lys-D-Ala-D-Ala) ⇌ UMP + MurAc(oyl-L-Ala-D-gamma-Glu-L-Lys-D-Ala-D-Ala)-diphospho- undecaprenol  (cytosol)

4. UDPMurAc(oyl-L-Ala-D-gamma-Glu-L-Lys-D-Ala-D-Ala):undecaprenyl-, EC 2.7.8.13
   Undecaprenylphosphate + UDP-N-acetylmuramoyl-L-alanyl-D-glutamyl-6-carboxy-L-lysyl-D-alanyl- D-alanine ⇌ UMP + Undecaprenyl-diphospho-N-acetylmuramoyl-L-alanyl-D-glutamyl-meso-2-6-diaminopimeloyl-D-alanyl-D-alanine  (cytosol)

5. UDP-N-acetylglucosamine-N-acetylmuramyl-(pentapeptide)pyrophosphoryl-undecaprenol N-acetylglucosamine transferase, EC 2.4.1.227
   UDP-N-acetylglucosamine + Undecaprenyl-diphospho-N-acetylmuramoyl-L-alanyl-D-glutamyl-meso-2-6-diaminopimeloyl-D-alanyl-D-alanine ⇌ UDP + Undecaprenyl-diphospho-N-acetylmuramoyl--N-acetylglucosamine-L-ala-D-glu-meso-2-6-diaminopimeloyl-D-ala-D-ala  (cytosol)

6. UDP-N-acetylglucosamine-N-acetylmuramyl-(pentapeptide)pyrophosphoryl-undecaprenol N-acetylglucosamine transferase, EC 2.4.1.227
   UDP-N-acetylglucosamine + MurAc(oyl-L-Ala-D-gamma-Glu-L-Lys-D-Ala-D-Ala)-diphospho- undecaprenol ⇌ UDP + Undecaprenyl-diphospho-N-acetylmuramoyl-(N-acetylglucosamine)-L-alanyl-gamma-D-glutamyl-L-lysyl-D-alanyl-D-alanine  (cytosol)

7. Undecaprenyl-diphospho-N-acetylmuramoyl-(N-acetylglucosamine)-, EC 6.3.1.2
   ATP + NH3 + Undecaprenyl-diphospho-N-acetylmuramoyl-(N-acetylglucosamine)-L-alanyl-gamma-D-glutamyl-L-lysyl-D-alanyl-D-alanine → ADP + Phosphate + H+ + Undecaprenyl-diphospho-N-acetylmuramoyl-(N-acetylglucosamine)-L-alanyl-D-isoglutaminyl-L-lysyl-D-alanyl-D-alanine  (cytosol)

8. Undecaprenyl-diphosphate phosphohydrolase, EC 3.6.1.27
   H2O + Bactoprenyl diphosphate → Phosphate + H+ + Undecaprenylphosphate  (cytosol)

Subsystem: Peptidoglycan biosynthesis